Cholesterol metabolism in Homo sapiens
Subsystem of blankName (saracardoso/Metabolic_Models), a genome-scale metabolic model of Homo sapiens. It holds 57 reactions and 31 genes.

1. MAR01437, EC 2.3.3.10
   acetoacetyl-CoA + acetyl-CoA + H2O -> CoA + H+ + HMG-CoA  (cytosol)
   Genes: HMGCS1
   Evidence: PMID 7913309, 11087424, 11108725, 1358203, 7893153

2. MAR01451, EC 4.1.1.33
   (R)-5-diphosphomevalonate + ATP -> ADP + CO2 + isopentenyl-pPP + Pi  (cytosol)
   Genes: MVD
   Evidence: PMID 8626466, 11108725, 12121718, 12520181, 12736493, 12913254, 14972328, 15467276, 17180682, 8626466, 9375384

3. MAR01457, EC 2.5.1.1, 2.5.1.10, 2.5.1.29
   dimethylallyl-PP + isopentenyl-pPP -> geranyl-PP + PPi  (cytosol)
   Genes: GGPS1 or FDPS
   Evidence: PMID 10026212, 9741684, 16684881, 11108725, 12121718, 17180682, 7295734, 8119922, 8188698

4. MAR01460, EC 2.5.1.1, 2.5.1.10, 2.5.1.29
   geranyl-PP + isopentenyl-pPP -> farnesyl-PP + PPi  (cytosol)
   Genes: GGPS1 or FDPS
   Evidence: PMID 10026212, 9741684, 16684881, 11108725, 12121718, 17180682, 7295734, 8119922, 8188698

5. MAR01531, EC 1.14.13.15
   H+ + NADH + O2 + provitamin D3 -> 27alpha-hydroxy-7-dehydrocholesterol + H2O + NAD+  (cytosol)
   Genes: CYP27A1
   Evidence: PMID 11254748, 12581873

6. MAR01570, EC 1.3.1.72
   H+ + NADPH + zymosterol -> cholestenol + NADP+  (cytosol)
   Genes: DHCR24
   Evidence: PMID 12162789, 9291139, 9638657

7. MAR01577, EC 4.1.3.4
   HMG-CoA -> acetoacetate + acetyl-CoA  (mitochondria)
   Genes: HMGCL or HMGCLL1
   Evidence: PMID 8440722, 164460, 8440722 Closed in the default model.

8. MAR01576, EC 6.2.1.16
   acetoacetate + ATP + CoA -> acetoacetyl-CoA + AMP + PPi  (mitochondria)
   Genes: AACS
   Evidence: PMID 4073493 Closed in the default model.

9. MAR03105, EC 2.3.1.9
   acetoacetyl-CoA + CoA <-> 2 acetyl-CoA  (peroxisome)
   Genes: ACAT2
   Evidence: PMID 10064897, 10806397, 1121274, 11330060, 15733928, 1679347, 16927236, 17236799, 1735445, 1979337, 3194209, 6131897, 6378901, 7911016, 8241273

10. MAR04630, EC 1.1.1.34
   2 H+ + HMG-CoA + 2 NADPH -> (R)-mevalonate + CoA + 2 NADP+  (peroxisome)
   Genes: HMGCR
   Evidence: PMID 10698924, 11108725, 12454262, 3745272, 3883347

11. Mevalonate Kinase (ATP) (MAR01520), EC 2.7.1.36
   (R)-mevalonate + ATP -> ADP + H+ + (R)-5-phosphomevalonate  (peroxisome)
   Genes: MVK
   Evidence: PMID 11111079

12. Phosphomevalonate Kinase (MAR01628), EC 2.7.4.2
   ATP + (R)-5-phosphomevalonate -> ADP + (R)-5-diphosphomevalonate  (peroxisome)
   Genes: PMVK
   Evidence: PMID 11111079

13. Diphosphomevalonate Decarboxylase (MAR00441), EC 4.1.1.33
   ATP + (R)-5-diphosphomevalonate -> ADP + CO2 + isopentenyl-pPP + Pi  (peroxisome)
   Genes: MVD
   Evidence: PMID 8188698

14. Dimethylallyltranstransferase (MAR00285), EC 2.5.1.1
   isopentenyl-pPP + dimethylallyl-PP -> PPi + geranyl-PP  (peroxisome)
   Genes: FDPS
   Evidence: PMID 8188698

15. Geranyltranstransferase (MAR01397), EC 2.5.1.10
   isopentenyl-pPP + geranyl-PP -> PPi + farnesyl-PP  (peroxisome)
   Genes: FDPS
   Evidence: PMID 8188698

16. Isopentenyl-Diphosphate D-Isomerase (MAR01468), EC 5.3.3.2
   isopentenyl-pPP <-> dimethylallyl-PP  (peroxisome)
   Genes: IDI1 or IDI2
   Evidence: PMID 11111079

17. Hydroxymethylglutaryl Coenzyme A Lyase (MAR01449), EC 4.1.3.4
   HMG-CoA -> acetyl-CoA + acetoacetate  (peroxisome)
   Genes: HMGCL
   Evidence: PMID 11111079 Closed in the default model.

18. Cytochrome P450 Lanosterol 14-Alpha-Demethylase (NADP) (MAR01497), EC 1.14.14.1
   2 H+ + lanosterol + 3 NADPH + 3 O2 -> 4,4-dimethyl-5alpha-cholesta-8,14,24-trien-3beta-ol + formate + 4 H2O + 3 NADP+  (cytosol)
   Genes: CYP4F8
   Evidence: PMID 10405341 Closed in the default model.

19. Cholesterol Monooxygenase (MAR01578)
   cholesterol + H+ + NADPH + O2 <-> H2O + NADP+ + 20-hydroxycholesterol  (mitochondria)
   Evidence: PMID 1525048

20. Squalene Synthase (MAR01715), EC 2.5.1.21
   H+ + NADPH + 2 farnesyl-PP -> NADP+ + 2 PPi + squalene  (endoplasmic reticulum)
   Genes: FDFT1
   Evidence: PMID 1318747

21. Squalene Epoxidase, Endoplasmic Reticular (NADP) (MAR01714), EC 1.14.99.7
   H+ + NADPH + O2 + squalene -> H2O + NADP+ + squalene 2,3-oxide  (endoplasmic reticulum)
   Genes: SQLE
   Evidence: PMID 1964954

22. Lanosterol Synthase (MAR01498), EC 5.4.99.7
   squalene 2,3-oxide -> lanosterol  (endoplasmic reticulum)
   Genes: LSS
   Evidence: PMID 17925399, 17925400, 18830876, 18830877

23. Lanosterol, NADPH:Oxygen Oxidoreductase (14-Methyl Cleaving) (MAR02200), EC 1.14.13.70
   2 H+ + 3 NADPH + 3 O2 + lanosterol -> formate + 4 H2O + 3 NADP+ + 4,4-dimethyl-5alpha-cholesta-8,14,24-trien-3beta-ol  (endoplasmic reticulum)
   Genes: CYP51A1
   Evidence: PMID 11969204, 7946524

24. C-14 Sterol Reductase (MAR00101), EC 1.3.1.70
   H+ + NADPH + 4,4-dimethyl-5alpha-cholesta-8,14,24-trien-3beta-ol -> NADP+ + 14-demethyllanosterol  (endoplasmic reticulum)
   Genes: TM7SF2
   Evidence: PMID 16784888

25. C-4 Sterol Methyl Oxidase (4, 4-Dimethylzymosterol) (MAR00116), EC 4.2.1.17
   3 H+ + 3 NADPH + 3 O2 + 14-demethyllanosterol -> 4 H2O + 3 NADP+ + 4alpha-carboxy-4beta-methyl-5alpha-cholesta-8,24-dien-3beta-ol  (endoplasmic reticulum)
   Genes: MSMO1

26. C-3 Sterol Dehydrogenase (4-Methylzymosterol) (MAR00113)
   NADP+ + 4alpha-carboxy-4beta-methyl-5alpha-cholesta-8,24-dien-3beta-ol -> CO2 + H+ + NADPH + 3-keto-4-methylzymosterol  (endoplasmic reticulum)
   Genes: NSDHL
   Evidence: PMID 10710235, 14506130

27. C-4 Methyl Sterol Oxidase (MAR00117)
   NADP+ + O2 + 3-keto-4-methylzymosterol -> CO2 + H+ + NADPH + Zymosterol Intermediate 2  (endoplasmic reticulum)
   Genes: NSDHL Closed in the default model.

28. C-3 Sterol Keto Reductase (Zymosterol) (MAR00115), EC 4.2.1.17
   H+ + NADPH + Zymosterol Intermediate 2 -> NADP+ + zymosterol  (endoplasmic reticulum)
   Genes: HSD17B4
   Evidence: PMID 12829805 Closed in the default model.

29. 3-Beta-Hydroxysteroid-Delta (8), Delta (7)-Isomerase (MAR00443), EC 5.3.3.5
   zymosterol -> 5alpha-cholesta-7,24-dien-3beta-ol  (endoplasmic reticulum)
   Genes: EBP
   Evidence: PMID 10391219

30. Lathosterol Oxidase (MAR01508), EC 1.3.3.2
   H+ + NADPH + O2 + 5alpha-cholesta-7,24-dien-3beta-ol -> 2 H2O + NADP+ + 7-dehydrodesmosterol  (endoplasmic reticulum)
   Genes: SC5D
   Evidence: PMID 10344195

31. 7-Dehydrocholesterol Reductase (MAR00227), EC 1.3.1.21
   H+ + NADPH + 7-dehydrodesmosterol -> NADP+ + desmosterol  (endoplasmic reticulum)
   Genes: DHCR7
   Evidence: PMID 9465114

32. 24-Dehydrocholesterol Reductase [Precursor] (MAR00222), EC 2.3.1.42
   FADH2 + desmosterol -> cholesterol + FAD  (endoplasmic reticulum)
   Genes: DHCR24
   Evidence: PMID 17984220, 19520779, 19520780

33. Desmosterol Reductase (MAR08218)
   H+ + NADPH + desmosterol -> cholesterol + NADP+  (endoplasmic reticulum)
   Genes: DHCR24
   Evidence: PMID 17015489, 18216769, 6833883, 11229876

34. Lanosterol D24-Reductase (MAR02206), EC 1.3.1.72
   NADP+ + lathosterol <-> H+ + NADPH + 5alpha-cholesta-7,24-dien-3beta-ol  (endoplasmic reticulum)
   Genes: DHCR24
   Evidence: PMID 7946524

35. Delta24-Sterol Reductase (MAR02337), EC 1.3.1.72
   H+ + NADPH + zymosterol <-> NADP+ + cholestenol  (endoplasmic reticulum)
   Genes: DHCR24
   Evidence: PMID 12162789, 9291139, 9638657

36. 3-Beta-Hydroxysteroid-Delta (8), Delta (7)-Isomerase (MAR00445), EC 5.3.3.5
   cholestenol -> lathosterol  (endoplasmic reticulum)
   Genes: EBP
   Evidence: PMID 10391219

37. Lathosterol Oxidase (MAR01510), EC 1.3.3.2
   H+ + NADPH + O2 + lathosterol -> 2 H2O + NADP+ + provitamin D3  (endoplasmic reticulum)
   Genes: SC5D or CYP7A1
   Evidence: PMID 10344195

38. 7-Dehydrocholesterol Reductase (MAR00228), EC 1.3.1.21
   H+ + NADPH + provitamin D3 -> cholesterol + NADP+  (endoplasmic reticulum)
   Genes: DHCR7
   Evidence: PMID 15670717

39. 5Alpha-Cholest-7-En-3Beta-Ol Delta7-Delta8-Isomerase (MAR02339), EC 5.3.3.5
   lathosterol <-> cholestenol  (endoplasmic reticulum)
   Genes: EBP
   Evidence: PMID 12133002, 4475632, 5810070

40. C-4 Methyl Sterol Oxidase (MAR00118)
   NAD+ + O2 + 3-keto-4-methylzymosterol -> CO2 + H+ + NADH + Zymosterol Intermediate 2  (endoplasmic reticulum)
   Genes: MSMO1 or NSDHL Closed in the default model.

41. Hydroxysteroid (17-Beta) Dehydrogenase 7 (MAR02301), EC 1.1.1.270
   3 H+ + NADP+ + 3-keto-4-methylzymosterol <-> NADPH + 4alpha-methylzymosterol  (endoplasmic reticulum)
   Genes: HSD17B7
   Evidence: PMID 10544267, 12732193, 12829805

42. Biosynthesis of Steroids Enzyme Catalyzed (MAR02302)
   2 H2O + 4alpha-methylzymosterol -> CO2 + 6 H+ + zymosterol  (endoplasmic reticulum)
   Evidence: PMID 11108725

43. C-3 Sterol Dehydrogenase (4-Methylzymosterol) (MAR00114)
   NAD+ + 4alpha-carboxy-4beta-methyl-5alpha-cholesta-8,24-dien-3beta-ol -> CO2 + H+ + NADH + 3-keto-4-methylzymosterol  (endoplasmic reticulum)
   Genes: NSDHL
   Evidence: PMID 12829805 Closed in the default model.

44. 4, 4-Dimethyl-5A-Cholesta-8, 24-Dien-3B-Ol:NADP+ D14-Oxidoreductase (MAR02199), EC 1.3.1.70
   NADP+ + 14-demethyllanosterol <-> H+ + NADPH + 4,4-dimethyl-5alpha-cholesta-8,14,24-trien-3beta-ol  (endoplasmic reticulum)
   Genes: TM7SF2
   Evidence: PMID 11969204, 7946524

45. Methylsterol Monooxygenase (MAR02300), EC 1.14.13.72
   H+ + NADPH + 2 O2 + 14-demethyllanosterol -> 2 H2O + NADP+ + 4alpha-carboxy-4beta-methyl-5alpha-cholesta-8,24-dien-3beta-ol  (endoplasmic reticulum)
   Evidence: PMID 14653780, 6299366, 7430141 Closed in the default model.

46. Presqualene Diphosphate:Farnesyl-Diphosphate Farnesyltransferase (MAR02147), EC 2.5.1.21
   H+ + NADPH + presqualene-PP <-> NADP+ + PPi + squalene  (endoplasmic reticulum)
   Genes: FDFT1
   Evidence: PMID 10449533, 1527001, 7864626, 8509416

47. Farnesyl-Diphosphate:Farnesyl-Diphosphate Farnesyltransferase (MAR02026), EC 2.5.1.21
   2 farnesyl-PP <-> PPi + presqualene-PP  (endoplasmic reticulum)
   Genes: FDFT1
   Evidence: PMID 11108725, 1527001, 17180682, 7864626, 8509416

48. RE3180C (MAR03536)
   3 24,25-dihydrolanosterol + CO2 <-> 2 H2O + 3 4,4-Dimethylcholesta-8(9),14-Dien-3Beta-Ol + 4 One Carbon Unit  (cytosol)
   Evidence: PMID 11111101

49. Delta14-Sterol Reductase (MAR03420), EC 1.3.1.70
   H+ + NADPH + 4,4-Dimethylcholesta-8(9),14-Dien-3Beta-Ol <-> 4,4-dimethyl-5alpha-cholesta-8-en-3-beta-ol + NADP+  (cytosol)
   Genes: TM7SF2
   Evidence: PMID 11111101

50. RE3181C (MAR03598)
   CO2 + 3 lanosterol -> 3 4,4-dimethyl-5alpha-cholesta-8,14,24-trien-3beta-ol + 2 H2O + 4 One Carbon Unit  (cytosol)
   Evidence: PMID 11111101

51. Hydrolysis of 1-Gamma-Linolenoyl-Cholesterol, Cholesterol-Ester (18:3, Delta 6, 9, 12) (MAR09942), EC 3.1.1.13
   H2O + 1-Gamma-Linolenoyl-Cholesterol, Cholesterol-Ester (18:3, Delta 6, 9, 12) -> cholesterol + gamma-linolenate + H+  (lysosome)
   Genes: LIPA or CEL
   Evidence: PMID 377822 Closed in the default model.

52. Hydrolysis of 1-Linoleoyl-Cholesterol, Cholesterol-Ester (18:2, Delta 9, 12) (MAR09943), EC 3.1.1.13
   H2O + 1-Linoleoyl-Cholesterol, Cholesterol-Ester (18:2, Delta 9, 12) -> cholesterol + H+ + linoleate  (lysosome)
   Genes: LIPA or CEL
   Evidence: PMID 377822 Closed in the default model.

53. Hydrolysis of 1-Vaccenoyl-Cholesterol, Cholesterol-Ester (18:1, Delta 11) (MAR09944), EC 3.1.1.13
   H2O + 1-Vaccenoyl-Cholesterol, Cholesterol-Ester (18:1, Delta 11) -> cholesterol + cis-vaccenic acid + H+  (lysosome)
   Genes: LIPA or CEL
   Evidence: PMID 377822 Closed in the default model.

54. Hydrolysis of 1-Timnodnoyl-Cholesterol, Cholesterol-Ester (20:5, Delta 5, 8, 11, 14, 17) (MAR09945), EC 3.1.1.13
   H2O + 1-Timnodnoyl-Cholesterol, Cholesterol-Ester (20:5, Delta 5,8,11,14,17) -> cholesterol + EPA + H+  (lysosome)
   Genes: LIPA or CEL
   Evidence: PMID 377822 Closed in the default model.

55. Hydrolysis of Cholesteryl Arachidonate, Cholesterol-Ester (20:4, Delta 5, 8, 11, 14) (MAR09946), EC 3.1.1.13
   H2O + Cholesteryl Arachidonate, Cholesterol-Ester (20:4, Delta 5,8,11,14) -> arachidonate + cholesterol + H+  (lysosome)
   Genes: LIPA or CEL
   Evidence: PMID 377822 Closed in the default model.

56. Hydrolysis of Cholesteryl Docosahexanoate, Cholesterol-Ester (22:6, Delta 4, 7, 10, 13, 16, 19) (MAR09947), EC 3.1.1.13
   H2O + Cholesteryl Docosahexanoate, Cholesterol-Ester (22:6, Delta 4,7,10,13,16,19) -> cholesterol + DHA + H+  (lysosome)
   Genes: LIPA or CEL
   Evidence: PMID 377822 Closed in the default model.

57. Formation of Mevalonate-Lactone (MAR11506)
   (R)-mevalonate + H+ -> H2O + Mevalonate-Lactone  (cytosol)
   Evidence: PMID 11522061 Closed in the default model.